One subsystem of AGORA2 Helicobacter pylori GAM101Biv, a genome-scale metabolic model of Helicobacter pylori GAM101Biv, version 2.01: 6 reactions and 6 genes.
Reactions are grouped by the subsystem they have in other AGORA2 strains.

1. ATP synthase (four protons for one ATP), periplasmatic
   ADP [cytoplasm] + 4 proton [periplasm] + hydrogenphosphate [cytoplasm] -> ATP [cytoplasm] + Water [cytoplasm] + 3 proton [cytoplasm]

2. cytochrome-c oxidase (2 protons), EC 1.9.3.1
   2 Ferrocytochrome C + 2 proton + 0.5 O2 -> 2 Ferricytochrome c + Water  (cytoplasm)
   Genes: HMPREF1392_RS03925 or HMPREF1392_RS03920 or HMPREF1392_RS03915 or HMPREF1392_RS03910

3. Cytochrome oxidase, proton pump (Menaquinol), periplasmatic
   4 proton [cytoplasm] + Menaquinol 8 [cytoplasm] + 0.5 O2 [cytoplasm] -> Water [cytoplasm] + 4 proton [periplasm] + Menaquinone 8 [cytoplasm]

4. Fe2 NAD oxidoreductase
   2 Fe2+ + proton + Nicotinamide adenine dinucleotide <-> 2 Fe3+ + Nicotinamide adenine dinucleotide - reduced  (cytoplasm)
   Genes: HMPREF1392_RS04410

5. flavin reductase (NAD), EC 1.5.1.36, 1.5.1.41
   proton + Nicotinamide adenine dinucleotide - reduced + Riboflavin -> Nicotinamide adenine dinucleotide + Reduced riboflavin  (cytoplasm)
   Genes: HMPREF1392_RS02795

6. NADH dehydrogenase (ubiquinone-8 & 3.5 protons), periplasmatic
   4.5 proton [cytoplasm] + Nicotinamide adenine dinucleotide - reduced [cytoplasm] + Ubiquinone-8 [cytoplasm] -> 3.5 proton [periplasm] + Nicotinamide adenine dinucleotide [cytoplasm] + Ubiquinol-8 [cytoplasm]

Subsystem: Respiration